H. lacustris strain nies (asaldivar93/haematococcus_lacustris): G_Drug metabolism - cytochrome P450
Organism: an organism or community that the file does not name
5 reactions and 1 gene.
The model file names no subsystems; reactions are grouped by the subsystem or pathway that their identifiers have in BiGG, VMH, KEGG or MetaCyc, so a group may be only a fragment of its pathway.

1. citalopram:oxygen oxidoreductase (deaminating) (CITALOR)
   Citalopram + H2O + O2 → Citalopram aldehyde + dimethylamine + Hydrogen peroxide  (cytoplasm)
   MetaNetX MNXR96727

2. citalopram aldehyde:oxygen oxidoreductase (CITALALDOR), EC 1.2.3.1
   Citalopram aldehyde + H2O + O2 → Citalopram propionic acid + H+ + Hydrogen peroxide  (cytoplasm)
   Genes: GFH19375.1
   MetaNetX MNXR96724

3. didemethylcitalopram:oxygen oxidoreductase (deaminating) (DDMCITALOR), EC 1.4.3.4
   Didemethylcitalopram + H2O + O2 → Citalopram aldehyde + Hydrogen peroxide + Ammonium  (cytoplasm)
   MetaNetX MNXR97217

4. lidocaine amidohydrolase (LIDOAMH), EC 3.1.1.1
   H2O + Lidocaine → 2,6-Dimethylaniline + N,N-Diethylglycine + H+  (extracellular)
   MetaNetX MNXR101066

5. monoethylglycinexylidide amidohydrolase (MEGLYXYLAMH), EC 3.1.1.1
   H2O + Monoethylglycinexylidide → 2,6-Dimethylaniline + N-Ethylglycine + H+  (extracellular)
   MetaNetX MNXR101454